Pyruvate metabolism in an organism or community that the file does not name
Subsystem of S80_minglc_871_04-11-2021 (andreas-wagner-uzh/community-assembly-2022), a genome-scale metabolic model of an organism or community that the file does not name. It holds 5 reactions.
The model file names no subsystems; reactions are grouped by the subsystem or pathway that their identifiers have in BiGG, VMH, KEGG or MetaCyc, so a group may be only a fragment of its pathway.

1. Pyrophosphate:oxaloacetate carboxy-lyase (transphosphorylating) (R00346)
   PPi + Oxaloacetate <=> Phosphate + CO2 + Phosphoenolpyruvate  (cytosol)

2. acetylenedicarboxylate carboxy-lyase (R00218)
   H2O + 2-Butynedioic acid => CO2 + Pyruvate  (cytosol)

3. Pyruvate:oxygen 2-oxidoreductase (phosphorylating) (R00207)
   O2 + Phosphate + Pyruvate => CO2 + H2O2 + actp  (cytosol)

4. (S)-Malate:NADP+ oxidoreductase (R00343)
   NADPH + Oxaloacetate + H+ => NADP + L-Malate  (cytosol)

5. Acetyl-CoA:propanoate CoA-transferase (R00928)
   Acetyl-CoA + ppa <=> Acetate + Propionyl-CoA  (cytosol)